Starch and sucrose metabolism in an organism or community that the file does not name
Subsystem of bin36.mdl (vicru93/Community-scale-metabolic-modelling-in-AD), a genome-scale metabolic model of an organism or community that the file does not name. It holds 6 reactions and 8 genes.
The model file names no subsystems; reactions are grouped by the subsystem or pathway that their identifiers have in BiGG, VMH, KEGG or MetaCyc, so a group may be only a fragment of its pathway.

1. ATP:alpha-D-glucose-1-phosphate adenylyltransferase, EC 2.7.7.27
   ATP + Glucose-1-phosphate -> PPi + ADPglucose  (cytosol)
   Genes: bin36_SPAdes_re-assembly_contigs.fa_assembly.RAST.CDS.1824 and bin36_SPAdes_re-assembly_contigs.fa_assembly.RAST.CDS.1824_mRNA
   Rhea 12123, 12121; KEGG R00948; MetaNetX MNXR140067, MNXR100243

2. Amylomaltase (maltotriose), EC 2.4.1.8, 2.4.1.25, 4.2.1.131, 3.2.1.20
   Maltose + Amylotriose <-> D-Glucose + Maltotetraose  (cytosol)
   Genes: bin36_SPAdes_re-assembly_contigs.fa_assembly.RAST.CDS.1877_mRNA and bin36_SPAdes_re-assembly_contigs.fa_assembly.RAST.CDS.1877
   Rhea 21119, 27971; KEGG R06040, R07516; MetaNetX MNXR140010, MNXR142292

3. Amylomaltase (maltotetraose), EC 2.4.1.8, 2.4.1.25, 4.2.1.131, 3.2.1.20
   Maltose + Maltotetraose <-> D-Glucose + Maltopentaose  (cytosol)
   Genes: bin36_SPAdes_re-assembly_contigs.fa_assembly.RAST.CDS.1877_mRNA and bin36_SPAdes_re-assembly_contigs.fa_assembly.RAST.CDS.1877
   Rhea 21119, 27971; KEGG R06040, R07516; MetaNetX MNXR140010, MNXR142292

4. Amylomaltase (maltopentaose), EC 2.4.1.8, 2.4.1.25, 4.2.1.131, 3.2.1.20
   Maltose + Maltopentaose <-> D-Glucose + Maltohexaose  (cytosol)
   Genes: bin36_SPAdes_re-assembly_contigs.fa_assembly.RAST.CDS.1877_mRNA and bin36_SPAdes_re-assembly_contigs.fa_assembly.RAST.CDS.1877
   Rhea 21119, 27971; KEGG R06040, R07516; MetaNetX MNXR138049, MNXR140392

5. CTP:alpha-D-glucose-1-phosphate cytidylyltransferase, EC 2.7.7.33
   CTP + Glucose-1-phosphate -> PPi + CDP-glucose  (cytosol)
   Genes: bin36_SPAdes_re-assembly_contigs.fa_assembly.RAST.CDS.213 and bin36_SPAdes_re-assembly_contigs.fa_assembly.RAST.CDS.213_mRNA
   Rhea 18216; KEGG R00956; MetaNetX MNXR99842, MNXR139954

6. UDP-D-glucuronate carboxy-lyase (UDP-D-xylose-forming), EC 4.1.1.35
   H+ + UDPglucuronate -> CO2 + UDP-xylose  (cytosol)
   Genes: bin36_SPAdes_re-assembly_contigs.fa_assembly.RAST.CDS.1475_mRNA and bin36_SPAdes_re-assembly_contigs.fa_assembly.RAST.CDS.1475
   Rhea 23917, 23919; KEGG R01384; MetaNetX MNXR105068

Genes: bin36_SPAdes_re-assembly_contigs.fa_assembly.RAST.CDS.1877_mRNA, bin36_SPAdes_re-assembly_contigs.fa_assembly.RAST.CDS.1877, bin36_SPAdes_re-assembly_contigs.fa_assembly.RAST.CDS.1824, bin36_SPAdes_re-assembly_contigs.fa_assembly.RAST.CDS.1824_mRNA, bin36_SPAdes_re-assembly_contigs.fa_assembly.RAST.CDS.213, bin36_SPAdes_re-assembly_contigs.fa_assembly.RAST.CDS.213_mRNA, bin36_SPAdes_re-assembly_contigs.fa_assembly.RAST.CDS.1475_mRNA, bin36_SPAdes_re-assembly_contigs.fa_assembly.RAST.CDS.1475